Cardiolipin Biosynthesis CL(14:0/i-14:0/17:0/19:0) (SMP0277382)

Organism: Mus musculus
Category: Metabolite Pathway / Metabolic

Description
Cardiolipin (CL) is an important component of the inner mitochondrial membrane where it constitutes about 20% of the total lipid composition. It is essential for the optimal function of numerous enzymes that are involved in mitochondrial energy metabolism (Wikipedia). Cardiolipin biosynthesis occurs mainly in the mitochondria, but there also exists an alternative synthesis route for CDP-diacylglycerol that takes place in the endoplasmic reticulum. This second route may supplement this pathway. All membrane-localized enzymes are coloured dark green in the image. First, dihydroxyacetone phosphate (or glycerone phosphate) from glycolysis is used by the cytosolic enzyme glycerol-3-phosphate dehydrogenase [NAD(+)] to synthesize sn-glycerol 3-phosphate. Second, the mitochondrial outer membrane enzyme glycerol-3-phosphate acyltransferase esterifies an acyl-group to the sn-1 position of sn-glycerol 3-phosphate to form 1-acyl-sn-glycerol 3-phosphate (lysophosphatidic acid or LPA). Third, the enzyme 1-acyl-sn-glycerol-3-phosphate acyltransferase converts LPA into phosphatidic acid (PA or 1,2-diacyl-sn-glycerol 3-phosphate) by esterifying an acyl-group to the sn-2 position of the glycerol backbone. PA is then transferred to the inner mitochondrial membrane to continue cardiolipin synthesis. Fourth, magnesium-dependent phosphatidate cytidylyltransferase catalyzes the conversion of PA into CDP-diacylglycerol. Fifth, CDP-diacylglycerol--glycerol-3-phosphate 3-phosphatidyltransferase synthesizes phosphatidylglycerophosphate (PGP). Sixth, phosphatidylglycerophosphatase and protein-tyrosine phosphatase dephosphorylates PGP to form phosphatidylglycerol (PG). Last, cardiolipin synthase catalyzes the synthesis of cardiolipin by transferring a phosphatidyl group from a second CDP-diacylglycerol to PG. It requires a divalent metal cation cofactor.

References
PMID 3027100, PMID 3755721, PMID 3015943, PMID 1721057, PMID 16682971, PMID 16141072